# De Novo Triacylglycerol Biosynthesis TG(22:0/i-17:0/i-22:0) (SMP0110043, PW111086)

Organism: Bos taurus
Category: Metabolic

## Reactions and transport
1. NADH + Dihydroxyacetone phosphate + Hydrogen Ion => NAD + Glycerol 3-phosphate; catalysed by Glycerol-3-phosphate dehydrogenase [NAD(+)], cytoplasmic (GPD1)
2. Docosanoyl-CoA + Glycerol 3-phosphate => Coenzyme A + LPA(22:0/0:0); catalysed by Dihydroxyacetone phosphate acyltransferase (GNPAT)
3. Transport: LPA(22:0/0:0) [Mitochondrial Outer Membrane] => LPA(22:0/0:0) [Endoplasmic Reticulum Membrane]
4. Isoheptadecanoyl-CoA + LPA(22:0/0:0) => Coenzyme A + PA(22:0/i-17:0); catalysed by 1-acyl-sn-glycerol-3-phosphate acyltransferase alpha (AGPAT1)
5. PA(22:0/i-17:0) + Water => DG(22:0/i-17:0/0:0) + Phosphate; catalysed by Lipin 1 (LPIN1)
6. DG(22:0/i-17:0/0:0) + Isodocosanoyl-CoA => Coenzyme A + TG(22:0/i-17:0/i-22:0); catalysed by Diacylglycerol O-acyltransferase 1 (DGAT1)

## Linked pathways
Glycolysis via Dihydroxyacetone phosphate

## Proteins
Glycerol-3-phosphate dehydrogenase [NAD(+)], cytoplasmic (GPD1, Q5EA88); Dihydroxyacetone phosphate acyltransferase (GNPAT, A4IF87); Lipin 1 (LPIN1, E1BPE8); Diacylglycerol O-acyltransferase 1 (DGAT1, Q8MK44); 1-acyl-sn-glycerol-3-phosphate acyltransferase alpha (AGPAT1, Q95JH2)

## Metabolites
Coenzyme A; DG(22:0/i-17:0/0:0); Dihydroxyacetone phosphate; Docosanoyl-CoA; Glycerol 3-phosphate; Hydrogen Ion; Isodocosanoyl-CoA; Isoheptadecanoyl-CoA; LPA(22:0/0:0); NAD; NADH; PA(22:0/i-17:0); Phosphate; TG(22:0/i-17:0/i-22:0); Water

## Summary
A triglyceride (TG, triacylglycerol, TAG, or triacylglyceride) is an ester derived from glycerol and three fatty acids. Triglycerides are the main constituents of body fat in humans and other animals, as well as vegetable fat. They are also present in the blood to enable the bidirectional transference of adipose fat and blood glucose from the liver, and are a major component of human skin oils (Wikipedia). De novo biosynthesis of triglycerides is also known as the phosphatidic acid pathway, and it is mainly associated with the liver and adipose tissue. All membrane-localized enzymes are coloured dark green in the image. First, dihydroxyacetone phosphate (or glycerone phosphate) from glycolysis is used by the cytosolic enzyme glycerol-3-phosphate dehydrogenase [NAD(+)] to synthesize sn-glycerol 3-phosphate. Second, the mitochondrial outer membrane enzyme glycerol-3-phosphate acyltransferase esterifies an acyl-group to the sn-1 position of sn-glycerol 3-phosphate to form 1-acyl-sn-glycerol 3-phosphate (lysophosphatidic acid or LPA). The next three steps are localized to the endoplasmic reticulum membrane. The enzyme 1-acyl-sn-glycerol-3-phosphate acyltransferase converts LPA into phosphatidic acid (1,2-diacyl-sn-glycerol 3-phosphate) by esterifying an acyl-group to the sn-2 position of the glycerol backbone. Next, magnesium-dependent phosphatidate phosphatase catalyzes the conversion of phosphatidic acid into diacylglycerol. Last, the enzyme diacylglycerol O-acyltransferase synthesizes triacylglycerol from diacylglycerol and a fatty acyl-CoA.